One subsystem of output_orthofinder_from_IAI1 (PaulineGHG/aucomana), a genome-scale metabolic model of an organism or community that the file does not name: 5 reactions and 4 genes.

1. D-sedoheptulose 7-phosphate isomerase
   D-sedoheptulose 7-phosphate → D-glycero-D-manno-heptose 7-phosphate  (cytosol)
   Genes: EC042_0239

2. fused heptose 7-phosphate kinase; heptose 1-phosphate adenyltransferase
   D-glycero-D-manno-heptose 7-phosphate + ATP → H+ + D-glycero-β-D-manno-heptose 1,7-bisphosphate + ADP  (cytosol)
   Genes: EC042_3345

3. D,D-heptose 1,7-bisphosphate phosphatase
   D-glycero-β-D-manno-heptose 1,7-bisphosphate + H2O → D-glycero-β-D-manno-heptose 1-phosphate + phosphate  (cytosol)
   Genes: EC042_0199

4. fused heptose 7-phosphate kinase; heptose 1-phosphate adenyltransferase
   H+ + D-glycero-β-D-manno-heptose 1-phosphate + ATP → ADP-D-glycero-β-D-manno-heptose + diphosphate  (cytosol)
   Genes: EC042_3345

5. ADP-L-glycero-D-mannoheptose-6-epimerase, NAD(P)-binding
   ADP-D-glycero-β-D-manno-heptose → ADP-L-glycero-β-D-manno-heptose  (cytosol)
   Genes: EC042_3929

Genes: EC042_3929, EC042_0239, EC042_3345, EC042_0199

Subsystem: ADP-L-glycero-beta-D-manno-heptose biosynthesis